One subsystem of Path2Models BMID000000141449, a genome-scale metabolic model of Thioalkalivibrio sp. (strain HL-EbGR7): 3 reactions and 6 genes.
The model assigns no subsystems; reactions are grouped by the KEGG pathway of their KEGG reaction, so a group may be only a fragment of its pathway. Arrows are two-way because the pipeline did not curate directions.

1. D-Ribulose-5-phosphate 3-epimerase, EC 5.1.3.1
   D-xylulose 5-phosphate(2-) ⇌ D-ribulose 5-phosphate(2-)  (intracellular)
   Genes: Tgr7_2879 or MetaCyc_GH5B_2925_MONOMER

2. UTP:alpha-D-glucose-1-phosphate uridylyltransferase, EC 2.7.7.9
   H(+) + diphosphate(3-) + UDP-D-glucose(2-) ⇌ H(+) + UTP (3-) + alpha-D-glucose 1-phosphate(2-)  (intracellular)
   Genes: Tgr7_1549 or MetaCyc_GH5B_1574_MONOMER

3. UDP-glucose:NAD+ 6-oxidoreductase, EC 1.1.1.22
   H2O + UDP-D-glucose(2-) + 2 NAD(+) ⇌ 3 H(+) + 2 NADH(2-) + UDP-alpha-D-glucuronate(3-)  (intracellular)
   Genes: Tgr7_2339 or MetaCyc_GH5B_2377_MONOMER

Genes: Tgr7_2879, MetaCyc_GH5B_2925_MONOMER, Tgr7_1549, MetaCyc_GH5B_1574_MONOMER, Tgr7_2339, MetaCyc_GH5B_2377_MONOMER

Subsystem: Pentose and glucuronate interconversions